Nucleotide interconversion in Campylobacter jejuni str NCCP No 15742
Subsystem of AGORA2 Campylobacter jejuni str NCCP No 15742, a genome-scale metabolic model of Campylobacter jejuni str NCCP No 15742, version 2.01. It holds 54 reactions and 31 genes.

1. Adenylate Kinase (ADK1), EC 2.7.4.3
   AMP + ATP <=> 2 ADP  (cytosol)
   Genes: 1293289.3.617_17.peg

2. adenylate kinase (Inorganic triphosphate) (ADK2), EC 2.7.4.3
   AMP + triphosphate(5-) <=> ADP + Diphosphate  (cytosol)
   Genes: H463_RS0103140 or WP_002855137.1

3. Adentylate Kinase (GTP) (ADK3), EC 2.7.4.10, 2.7.4.4
   AMP + GTP <=> ADP + GDP  (cytosol)
   Genes: 1293289.3.617_17.peg

4. Adenosine Kinase (ADNK1), EC 2.7.1.20, 2.7.1.74
   Adenosine + ATP => ADP + AMP + proton  (cytosol)
   Genes: H463_RS0107405 or WP_002858894.1

5. Adenylosuccinate Synthase (ADSS), EC 6.3.4.4
   L-aspartate + GTP + IMP => N6-(1,2-Dicarboxyethyl)-AMP + GDP + 2 proton + hydrogenphosphate  (cytosol)
   Genes: 1293289.3.1438.peg

6. 3, 5-Bisphosphate Nucleotidase (BPNT), EC 3.1.3.7, 3.1.3.97
   Water + adenosine 3,5-bismonophosphate(4-) => AMP + hydrogenphosphate  (cytosol)
   Genes: H463_RS0108125

7. Cytidylate Kinase (CMP) (CYTK1), EC 2.7.4.14, 2.7.4.25
   ATP + CMP <=> ADP + CDP  (cytosol)

8. adenylate kinase (CTP) (ADK5)
   AMP + CTP <=> ADP + CDP  (cytosol)
   Genes: 1293289.3.617_17.peg

9. Nucleoside-Diphosphate Kinase (ATP:CDP) (NDPK3), EC 2.7.4.6
   ATP + CDP <=> ADP + CTP  (cytosol)
   Genes: H463_RS0101595 or WP_002854376.1

10. dCTP deaminase (DCTPD2), EC 3.5.4.13
   CTP + Water + proton => Ammonium + UTP  (cytosol)
   Genes: WP_002869981.1 or H463_RS0106375

11. CTP Synthase (NH3) (CTPS1), EC 6.3.4.2
   ATP + Ammonium + UTP => ADP + CTP + 2 proton + hydrogenphosphate  (cytosol)
   Genes: H463_RS0100130 or (H463_RS0103265 or WP_002888744.1)

12. Nucleoside-Diphosphate Kinase (ATP:UDP) (NDPK2), EC 2.7.4.6
   ATP + UDP <=> ADP + UTP  (cytosol)
   Genes: 1293289.3.318_16.peg

13. Uridine triphosphate:AMP phosphotransferase (UTPATPT), EC 2.7.4.10
   AMP + UTP <=> ADP + UDP  (cytosol)
   Genes: 1293289.3.617_17.peg

14. Ribonucleoside-Diphosphate Reductase (CDP) (RNDR3), EC 1.17.4.1
   CDP + Reduced thioredoxin => dCDP + Water + Oxidized thioredoxin  (cytosol)
   Genes: H463_RS0101125 or H463_RS0100115

15. adenylate kinase (dCTP) (ADK8)
   AMP + dCTP <=> ADP + dCDP  (cytosol)
   Genes: 1293289.3.617_17.peg

16. Nucleoside-Diphosphate Kinase (ATP:dCDP) (NDPK7), EC 2.7.4.6
   ATP + dCDP <=> ADP + dCTP  (cytosol)
   Genes: H463_RS0101595 or WP_002854376.1

17. dCTP deaminase (DCTPD), EC 3.5.4.13
   dCTP + Water + proton => dUTP + Ammonium  (cytosol)
   Genes: H463_RS0106375 or WP_002869981.1

18. adenylate kinase (dUTP) (ADK11)
   AMP + dUTP <=> ADP + dUDP  (cytosol)
   Genes: 1293289.3.617_17.peg

19. Nucleoside-Diphosphate Kinase (ATP:dUDP) (NDPK6), EC 2.7.4.6
   ATP + dUDP <=> ADP + dUTP  (cytosol)
   Genes: H463_RS0101595 or WP_002854376.1

20. ATP:dUMP Phosphotransferase (URIDK3), EC 3.2.1.18
   ATP + dUMP <=> ADP + dUDP  (cytosol)
   Genes: H463_RS0105795 or WP_002889245.1

21. Deoxyguanylate Kinase (dGMP:ATP) (DGK1), EC 2.7.4.12, 2.7.4.13, 2.7.4.8
   ATP + dGMP <=> ADP + dGDP  (cytosol)
   Genes: (H463_RS0105795 or WP_002889245.1) or (WP_002889245.1 or H463_RS0105795)

22. adenylate kinase (dGTP) (ADK9)
   AMP + dGTP <=> ADP + dGDP  (cytosol)
   Genes: 1293289.3.617_17.peg

23. Nucleoside-Diphosphate Kinase (ATP:dGDP) (NDPK5), EC 2.7.4.6
   ATP + dGDP <=> ADP + dGTP  (cytosol)
   Genes: H463_RS0101595 or WP_002854376.1

24. Deoxyuridine Kinase (ATP:Deoxyuridine) (DURIK1), EC 2.7.1.145, 2.7.1.21
   ATP + Deoxyuridine => ADP + dUMP + proton  (cytosol)
   Genes: WP_002818256.1

25. Thymidylate Synthase (TMDS), EC 2.1.1.45
   dUMP + 5,10-Methylenetetrahydrofolate => 7,8-Dihydrofolate + dTMP  (cytosol)

26. DTMP Kinase (DTMPK), EC 2.7.4.12, 2.7.4.13, 2.7.4.9
   ATP + dTMP => ADP + dTDP  (cytosol)
   Genes: H463_RS0103770 or WP_002852526.1

27. adenylate kinase (dTTP) (ADK10)
   AMP + dTTP <=> ADP + dTDP  (cytosol)
   Genes: 1293289.3.617_17.peg

28. Nucleoside-Diphosphate Kinase (ATP:dTDP) (NDPK4), EC 2.7.4.6
   ATP + dTDP <=> ADP + dTTP  (cytosol)
   Genes: H463_RS0101595 or WP_002854376.1

29. Deoxyuridine Phosphorylase (DURIPP), EC 2.4.2.1, 2.4.2.2, 2.4.2.3, 2.4.2.4
   Deoxyuridine + hydrogenphosphate <=> 2-Deoxy-D-ribose 1-phosphate + uracil  (cytosol)
   Genes: WP_002859707.1

30. Guanosine ribohydrolase (GNNUC), EC 3.2.2.1
   Guanosine + Water => Guanine + D-ribose  (cytosol)
   Genes: H463_RS0101635

31. IMP Dehydrogenase (IMPD), EC 1.1.1.205
   Water + IMP + Nicotinamide adenine dinucleotide => proton + Nicotinamide adenine dinucleotide - reduced + Xanthosine 5-phosphate  (cytosol)
   Genes: 1293289.3.1209_19.peg

32. GMP Synthase (GMPS2), EC 6.3.5.2
   ATP + L-glutamine + Water + Xanthosine 5-phosphate => AMP + L-glutamate + GMP + 2 proton + Diphosphate  (cytosol)
   Genes: 1293289.3.1030_17.peg

33. Guanylate Kinase (GMP:ATP) (GK1), EC 2.7.4.8
   ATP + GMP <=> ADP + GDP  (cytosol)
   Genes: (H463_RS0105795 or WP_002889245.1) or (H463_RS0105795 or WP_002889245.1)

34. guanylate kinase (GMPdATP) (GK2), EC 2.7.4.8
   dATP + GMP <=> dADP + GDP  (cytosol)
   Genes: WP_002889245.1 or H463_RS0105795

35. adenylate kinase (dATP) (ADK7)
   AMP + dATP <=> ADP + dADP  (cytosol)
   Genes: 1293289.3.617_17.peg

36. Nucleoside-Diphosphate Kinase (ATP:dADP) (NDPK8), EC 2.7.4.6
   ATP + dADP <=> ADP + dATP  (cytosol)
   Genes: H463_RS0101595 or WP_002854376.1

37. ATP:AMP Phosphotransferase Ec:2.7.4.11 (r0345)
   ATP + dAMP(2-) <=> ADP + dADP  (cytosol)
   Genes: WP_002855137.1 or H463_RS0103140

38. Inosine hydrolase (INSH), EC 3.2.2.8
   Water + Inosine => Hypoxanthine + D-ribose  (cytosol)
   Genes: H463_RS0101635

39. Nucleoside-Diphosphate Kinase (ATP:GDP) (NDPK1), EC 2.7.4.6
   ATP + GDP <=> ADP + GTP  (cytosol)
   Genes: H463_RS0101595 or WP_002854376.1

40. Nucleoside-Diphosphate Kinase (ATP:DIDP) (NDPK10), EC 2.7.4.6
   ATP + dIDP <=> ADP + dITP(4-)  (cytosol)
   Genes: WP_002854376.1

41. Nucleoside-Diphosphate Kinase (ATP:IDP) (NDPK9), EC 2.7.4.6
   ATP + IDP(3-) <=> ADP + ITP(3-)  (cytosol)
   Genes: H463_RS0101595 or WP_002854376.1

42. ATP:nucleoside-phosphate phosphotransferase (NPPH)
   ATP + Nucleoside phosphate <=> ADP + Nucleoside diphosphate  (cytosol)
   Genes: WP_002889245.1 or H463_RS0105795

43. guanosine-3,5-bis(diphosphate) 3-diphosphatase (PPGPPDP), EC 3.1.7.2
   Water + Guanosine 3,5-bis(diphosphate) => GDP + Diphosphate  (cytosol)
   Genes: H463_RS0106270

44. Purine-Nucleoside Phosphorylase (Adenosine) (PUNP1), EC 2.4.2.1
   Adenosine + hydrogenphosphate <=> Adenine + alpha-D-Ribose 1-phosphate  (cytosol)
   Genes: WP_002859707.1

45. Purine-Nucleoside Phosphorylase (Xanthosine) (PUNP7), EC 2.4.2.-, 2.4.2.1
   hydrogenphosphate + xanthosine <=> alpha-D-Ribose 1-phosphate + Xanthine  (cytosol)
   Genes: WP_002859707.1

46. Ribonucleoside-Diphosphate Reductase (ADP) (RNDR1), EC 1.17.4.1
   ADP + Reduced thioredoxin => dADP + Water + Oxidized thioredoxin  (cytosol)
   Genes: H463_RS0101125 or H463_RS0100115

47. Ribonucleoside-Diphosphate Reductase (GDP) (RNDR2), EC 1.17.4.1
   GDP + Reduced thioredoxin => dGDP + Water + Oxidized thioredoxin  (cytosol)
   Genes: H463_RS0101125 or H463_RS0100115

48. Ribonucleoside-Diphosphate Reductase (UDP) (RNDR4), EC 1.17.4.1
   Reduced thioredoxin + UDP => dUDP + Water + Oxidized thioredoxin  (cytosol)
   Genes: H463_RS0101125 or H463_RS0100115

49. Sulfate Adenylyltransferase (SADT), EC 2.7.7.4
   ATP + proton + sulfate => 5-adenylyl sulfate(2-) + Diphosphate  (cytosol)
   Genes: 1293289.3.1016_11.peg or 1293289.3.1017_4.peg

50. Adenylyl-Sulfate Kinase (ADSK), EC 2.7.1.25
   5-adenylyl sulfate(2-) + ATP => ADP + proton + Phosphoadenosine phosphosulfate  (cytosol)
   Genes: 1293289.3.1377.peg

51. Thymidine Kinase (ATP:Thymidine) (TMDK1), EC 2.7.1.145, 2.7.1.21
   ATP + Thymidine => ADP + dTMP + proton  (cytosol)
   Genes: WP_002818256.1

52. UMP Kinase (UMPK), EC 2.7.4.14, 2.7.4.22, 2.7.4.4
   ATP + UMP <=> ADP + UDP  (cytosol)
   Genes: (H463_RS0103140 or WP_002855137.1) or (H463_RS0105795 or WP_002889245.1)

53. Guanosine Aminohydrolase (r1384), EC 3.5.4.15
   Guanosine + Water + proton <=> Ammonium + xanthosine  (cytosol)
   Genes: H463_RS0107715

54. Xanthosine hydrolase (XTSNH), EC 3.2.2.8
   Water + xanthosine => D-ribose + Xanthine  (cytosol)
   Genes: H463_RS0101635

Genes: 1293289.3.617_17.peg, H463_RS0103140, WP_002855137.1, H463_RS0107405, WP_002858894.1, 1293289.3.1377.peg, 1293289.3.1438.peg, H463_RS0108125, H463_RS0100130, H463_RS0103265, WP_002888744.1, H463_RS0106375, WP_002869981.1, H463_RS0105795, WP_002889245.1, H463_RS0103770, WP_002852526.1, WP_002818256.1, WP_002859707.1, 1293289.3.1030_17.peg, H463_RS0101635, 1293289.3.1209_19.peg, H463_RS0101595, WP_002854376.1, 1293289.3.318_16.peg, H463_RS0106270, H463_RS0101125, H463_RS0100115, 1293289.3.1016_11.peg, 1293289.3.1017_4.peg, H463_RS0107715